One subsystem of AGORA2 Escherichia coli O157 H7 str EC1212, a genome-scale metabolic model of Escherichia coli O157 H7 str EC1212, version 2.01: 1132 reactions (part 2 of 5).

212. AM1c-glucuronide (cyclosporine) diffusion extracellular to periplasm
   AM1c-glucuronide (cyclosporine) [extracellular space] <-> AM1c-glucuronide (cyclosporine) [periplasm]

213. Glucuronate transport in via proton symport AM1c-glucuronide (cyclosporine), periplasmatic
   AM1c-glucuronide (cyclosporine) [periplasm] + H+ [periplasm] -> AM1c-glucuronide (cyclosporine) [cytosol] + H+ [cytosol]

214. N-(4-Hydroxyphenyl)Propanamide Glucuronide (AM5 Glucuronide) diffusion extracellular to periplasm
   N-(4-Hydroxyphenyl)Propanamide Glucuronide (AM5 Glucuronide) [extracellular space] <-> N-(4-Hydroxyphenyl)Propanamide Glucuronide (AM5 Glucuronide) [periplasm]

215. Glucuronate transport in via proton symport N-(4-Hydroxyphenyl)Propanamide Glucuronide (AM5 Glucuronide), periplasmatic
   N-(4-Hydroxyphenyl)Propanamide Glucuronide (AM5 Glucuronide) [periplasm] + H+ [periplasm] -> N-(4-Hydroxyphenyl)Propanamide Glucuronide (AM5 Glucuronide) [cytosol] + H+ [cytosol]

216. beta-glucuronidase reaction product export N-(4-Hydroxyphenyl)Propanamide (AM5), periplasmatic
   N-(4-Hydroxyphenyl)Propanamide (AM5) [cytosol] -> N-(4-Hydroxyphenyl)Propanamide (AM5) [periplasm]

217. N-(4-Hydroxyphenyl)Propanamide (AM5) diffusion extracellular to periplasm
   N-(4-Hydroxyphenyl)Propanamide (AM5) [extracellular space] <-> N-(4-Hydroxyphenyl)Propanamide (AM5) [periplasm]

218. Desmethylnoralfentanil Glucuronide (AM6 Glucuronide) diffusion extracellular to periplasm
   Desmethylnoralfentanil Glucuronide (AM6 Glucuronide) [extracellular space] <-> Desmethylnoralfentanil Glucuronide (AM6 Glucuronide) [periplasm]

219. Glucuronate transport in via proton symport Desmethylnoralfentanil Glucuronide (AM6 Glucuronide), periplasmatic
   Desmethylnoralfentanil Glucuronide (AM6 Glucuronide) [periplasm] + H+ [periplasm] -> Desmethylnoralfentanil Glucuronide (AM6 Glucuronide) [cytosol] + H+ [cytosol]

220. beta-glucuronidase reaction product export Desmethylnoralfentanil (AM6), periplasmatic
   Desmethylnoralfentanil (AM6) [cytosol] -> Desmethylnoralfentanil (AM6) [periplasm]

221. Desmethylnoralfentanil (AM6) diffusion extracellular to periplasm
   Desmethylnoralfentanil (AM6) [extracellular space] <-> Desmethylnoralfentanil (AM6) [periplasm]

222. Carboxylamiodarone Glucuronide (M19) diffusion extracellular to periplasm
   Carboxylamiodarone Glucuronide (M19) [extracellular space] <-> Carboxylamiodarone Glucuronide (M19) [periplasm]

223. Glucuronate transport in via proton symport Carboxylamiodarone Glucuronide (M19), periplasmatic
   Carboxylamiodarone Glucuronide (M19) [periplasm] + H+ [periplasm] -> Carboxylamiodarone Glucuronide (M19) [cytosol] + H+ [cytosol]

224. beta-glucuronidase reaction product export Carboxylamiodarone (M12), periplasmatic
   Carboxylamiodarone (M12) [cytosol] -> Carboxylamiodarone (M12) [periplasm]

225. Carboxylamiodarone (M12) diffusion extracellular to periplasm
   Carboxylamiodarone (M12) [extracellular space] <-> Carboxylamiodarone (M12) [periplasm]

226. Amiodarone Glucuronide (M16) diffusion extracellular to periplasm
   Amiodarone Glucuronide (M16) [extracellular space] <-> Amiodarone Glucuronide (M16) [periplasm]

227. Glucuronate transport in via proton symport Amiodarone Glucuronide (M16), periplasmatic
   Amiodarone Glucuronide (M16) [periplasm] + H+ [periplasm] -> Amiodarone Glucuronide (M16) [cytosol] + H+ [cytosol]

228. beta-glucuronidase reaction product export Amiodarone, periplasmatic
   Amiodarone [cytosol] -> Amiodarone [periplasm]

229. Amiodarone diffusion extracellular to periplasm
   Amiodarone [extracellular space] <-> Amiodarone [periplasm]

230. Amantadine M6 Glucuronide diffusion extracellular to periplasm
   Amantadine M6 Glucuronide [extracellular space] <-> Amantadine M6 Glucuronide [periplasm]

231. Glucuronate transport in via proton symport Amantadine M6 Glucuronide, periplasmatic
   Amantadine M6 Glucuronide [periplasm] + H+ [periplasm] -> Amantadine M6 Glucuronide [cytosol] + H+ [cytosol]

232. beta-glucuronidase reaction product export Oxidation Product Of M3 M6, periplasmatic
   Oxidation Product Of M3 M6 [cytosol] -> Oxidation Product Of M3 M6 [periplasm]

233. Oxidation Product Of M3 M6 diffusion extracellular to periplasm
   Oxidation Product Of M3 M6 [extracellular space] <-> Oxidation Product Of M3 M6 [periplasm]

234. 4-Aminobenzoylglycine Glucuronide diffusion extracellular to periplasm
   4-Aminobenzoylglycine Glucuronide [extracellular space] <-> 4-Aminobenzoylglycine Glucuronide [periplasm]

235. Glucuronate transport in via proton symport 4-Aminobenzoylglycine Glucuronide, periplasmatic
   4-Aminobenzoylglycine Glucuronide [periplasm] + H+ [periplasm] -> 4-Aminobenzoylglycine Glucuronide [cytosol] + H+ [cytosol]

236. beta-glucuronidase reaction product export 4-Aminobenzoylglycine, periplasmatic
   4-Aminobenzoylglycine [cytosol] -> 4-Aminobenzoylglycine [periplasm]

237. 4-Aminobenzoylglycine diffusion extracellular to periplasm
   4-Aminobenzoylglycine [extracellular space] <-> 4-Aminobenzoylglycine [periplasm]

238. 7-Amino Nitrozepam diffusion extracellular to periplasm
   7-Amino Nitrozepam [extracellular space] <-> 7-Amino Nitrozepam [periplasm]

239. L-arabinose diffusion extracellular to periplasm
   L-arabinose [extracellular space] <-> L-arabinose [periplasm]

240. L-arabinose transport via ABC system, periplasmatic, EC 3.6.3.17
   L-arabinose [periplasm] + ATP [cytosol] + H2O [cytosol] -> ADP [cytosol] + L-arabinose [cytosol] + H+ [cytosol] + phosphate [cytosol]

241. Arbutin diffusion extracellular to periplasm
   Arbutin [extracellular space] <-> Arbutin [periplasm]

242. arbutin transport via PEP:Pyr PTS, periplasmatic
   Arbutin [periplasm] + Phosphoenolpyruvate [cytosol] -> Arbutin 6-phosphate [cytosol] + Pyruvate [cytosol]

243. L-arginine diffusion extracellular to periplasm
   L-arginine [extracellular space] <-> L-arginine [periplasm]

244. Y+Lat2 Utilized Transport, periplasmatic
   L-arginine [periplasm] + Ornithine [cytosol] <-> L-arginine [cytosol] + Ornithine [periplasm]

245. ornithine transport via ABC system, periplasmatic, EC 3.6.3.21
   ATP [cytosol] + H2O [cytosol] + Ornithine [periplasm] -> ADP [cytosol] + H+ [cytosol] + Ornithine [cytosol] + phosphate [cytosol]

246. putrescine/ornithine antiporter, periplasmatic
   Ornithine [cytosol] + Putrescine [periplasm] <-> Ornithine [periplasm] + Putrescine [cytosol]

247. Ornithine diffusion extracellular to periplasm
   Ornithine [extracellular space] <-> Ornithine [periplasm]

248. putrescine excretion (cytosol to extracellular), periplasmatic
   Putrescine [cytosol] -> Putrescine [periplasm]

249. Putrescine-ABC transport, periplasmatic, EC 3.6.3.31
   ATP [cytosol] + H2O [cytosol] + Putrescine [periplasm] -> ADP [cytosol] + H+ [cytosol] + phosphate [cytosol] + Putrescine [cytosol]

250. putrescine transport in via proton symport, periplasmatic
   H+ [periplasm] + Putrescine [periplasm] -> H+ [cytosol] + Putrescine [cytosol]

251. Putrescine diffusion extracellular to periplasm
   Putrescine [extracellular space] <-> Putrescine [periplasm]

252. L-asparagine diffusion extracellular to periplasm
   L-asparagine [extracellular space] <-> L-asparagine [periplasm]

253. L-asparagine reversible transport via proton symport, periplasmatic
   L-asparagine [periplasm] + H+ [periplasm] <-> L-asparagine [cytosol] + H+ [cytosol]

254. arsenite diffusion extracellular to periplasm
   arsenite [extracellular space] <-> arsenite [periplasm]

255. arsenite transport via diffusion, periplasmatic
   arsenite [periplasm] <-> arsenite [cytosol]

256. arsenate diffusion extracellular to periplasm
   arsenate [extracellular space] <-> arsenate [periplasm]

257. Arsenate transport via permease, periplasmatic
   arsenate [periplasm] <-> arsenate [cytosol]

258. L-aspartate diffusion extracellular to periplasm
   L-aspartate [extracellular space] <-> L-aspartate [periplasm]

259. L-aspartate transport via ABC system, periplasmatic, EC 3.6.3.21
   L-aspartate [periplasm] + ATP [cytosol] + H2O [cytosol] -> ADP [cytosol] + L-aspartate [cytosol] + H+ [cytosol] + phosphate [cytosol]

260. Aspartate transport via proton symport (2 H) irreversible, periplasmatic
   L-aspartate [periplasm] + 2 H+ [periplasm] -> L-aspartate [cytosol] + 2 H+ [cytosol]

261. L-asparate transport via proton symport (3 H), periplasmatic
   L-aspartate [periplasm] + 3 H+ [periplasm] -> L-aspartate [cytosol] + 3 H+ [cytosol]

262. beta-glucuronidase reaction product export atorvastatin-acid, periplasmatic
   atorvastatin-acid [cytosol] -> atorvastatin-acid [periplasm]

263. atorvastatin-acid diffusion extracellular to periplasm
   atorvastatin-acid [extracellular space] <-> atorvastatin-acid [periplasm]

264. atorvastatin-acyl-glucuronide / G2 diffusion extracellular to periplasm
   atorvastatin-acyl-glucuronide / G2 [extracellular space] <-> atorvastatin-acyl-glucuronide / G2 [periplasm]

265. Glucuronate transport in via proton symport atorvastatin-acyl-glucuronide / G2, periplasmatic
   atorvastatin-acyl-glucuronide / G2 [periplasm] + H+ [periplasm] -> atorvastatin-acyl-glucuronide / G2 [cytosol] + H+ [cytosol]

266. atorvastatin-ether-glucuronide -G1 diffusion extracellular to periplasm
   atorvastatin-ether-glucuronide -G1 [extracellular space] <-> atorvastatin-ether-glucuronide -G1 [periplasm]

267. Glucuronate transport in via proton symport atorvastatin-ether-glucuronide -G1, periplasmatic
   atorvastatin-ether-glucuronide -G1 [periplasm] + H+ [periplasm] -> atorvastatin-ether-glucuronide -G1 [cytosol] + H+ [cytosol]

268. atorvastatin-lactone-ether-glucuronide / G3 diffusion extracellular to periplasm
   atorvastatin-lactone-ether-glucuronide / G3 [extracellular space] <-> atorvastatin-lactone-ether-glucuronide / G3 [periplasm]

269. Glucuronate transport in via proton symport atorvastatin-lactone-ether-glucuronide / G3, periplasmatic
   atorvastatin-lactone-ether-glucuronide / G3 [periplasm] + H+ [periplasm] -> atorvastatin-lactone-ether-glucuronide / G3 [cytosol] + H+ [cytosol]

270. beta-glucuronidase reaction product export atorvastatin-lactone, periplasmatic
   atorvastatin-lactone [cytosol] -> atorvastatin-lactone [periplasm]

271. atorvastatin-lactone diffusion extracellular to periplasm
   atorvastatin-lactone [extracellular space] <-> atorvastatin-lactone [periplasm]

272. Bis-(P-Hydroxy-Phenyl)-Pyridyl-2-Methane Glucuronide diffusion extracellular to periplasm
   Bis-(P-Hydroxy-Phenyl)-Pyridyl-2-Methane Glucuronide [extracellular space] <-> Bis-(P-Hydroxy-Phenyl)-Pyridyl-2-Methane Glucuronide [periplasm]

273. Glucuronate transport in via proton symport Bis-(P-Hydroxy-Phenyl)-Pyridyl-2-Methane Glucuronide, periplasmatic
   Bis-(P-Hydroxy-Phenyl)-Pyridyl-2-Methane Glucuronide [periplasm] + H+ [periplasm] -> Bis-(P-Hydroxy-Phenyl)-Pyridyl-2-Methane Glucuronide [cytosol] + H+ [cytosol]

274. beta-glucuronidase reaction product export (Bis-(P-Hydroxyphenyl)-Pyridyl-2-Methane, periplasmatic
   (Bis-(P-Hydroxyphenyl)-Pyridyl-2-Methane [cytosol] -> (Bis-(P-Hydroxyphenyl)-Pyridyl-2-Methane [periplasm]

275. (Bis-(P-Hydroxyphenyl)-Pyridyl-2-Methane diffusion extracellular to periplasm
   (Bis-(P-Hydroxyphenyl)-Pyridyl-2-Methane [extracellular space] <-> (Bis-(P-Hydroxyphenyl)-Pyridyl-2-Methane [periplasm]

276. beta-glucuronidase reaction product export BILR 355, periplasmatic
   BILR 355 [cytosol] -> BILR 355 [periplasm]

277. BILR 355 diffusion extracellular to periplasm
   BILR 355 [extracellular space] <-> BILR 355 [periplasm]

278. BILR M10 diffusion extracellular to periplasm
   BILR M10 [extracellular space] <-> BILR M10 [periplasm]

279. Glucuronate transport in via proton symport BILR M10, periplasmatic
   BILR M10 [periplasm] + H+ [periplasm] -> BILR M10 [cytosol] + H+ [cytosol]

280. BILR M12 diffusion extracellular to periplasm
   BILR M12 [extracellular space] <-> BILR M12 [periplasm]

281. Glucuronate transport in via proton symport BILR M12, periplasmatic
   BILR M12 [periplasm] + H+ [periplasm] -> BILR M12 [cytosol] + H+ [cytosol]

282. beta-glucuronidase reaction product export BILR M14, periplasmatic
   BILR M14 [cytosol] -> BILR M14 [periplasm]

283. BILR M14 diffusion extracellular to periplasm
   BILR M14 [extracellular space] <-> BILR M14 [periplasm]

284. BILR M15 diffusion extracellular to periplasm
   BILR M15 [extracellular space] <-> BILR M15 [periplasm]

285. Glucuronate transport in via proton symport BILR M15, periplasmatic
   BILR M15 [periplasm] + H+ [periplasm] -> BILR M15 [cytosol] + H+ [cytosol]

286. BILR M16 diffusion extracellular to periplasm
   BILR M16 [extracellular space] <-> BILR M16 [periplasm]

287. Glucuronate transport in via proton symport BILR M16, periplasmatic
   BILR M16 [periplasm] + H+ [periplasm] -> BILR M16 [cytosol] + H+ [cytosol]

288. beta-glucuronidase reaction product export BILR M7, periplasmatic
   BILR M7 [cytosol] -> BILR M7 [periplasm]

289. BILR M7 diffusion extracellular to periplasm
   BILR M7 [extracellular space] <-> BILR M7 [periplasm]

290. Bosentan Glucuronide diffusion extracellular to periplasm
   Bosentan Glucuronide [extracellular space] <-> Bosentan Glucuronide [periplasm]

291. Glucuronate transport in via proton symport Bosentan Glucuronide, periplasmatic
   Bosentan Glucuronide [periplasm] + H+ [periplasm] -> Bosentan Glucuronide [cytosol] + H+ [cytosol]

292. beta-glucuronidase reaction product export Bosentan, periplasmatic
   Bosentan [cytosol] -> Bosentan [periplasm]

293. Bosentan diffusion extracellular to periplasm
   Bosentan [extracellular space] <-> Bosentan [periplasm]

294. Biotin diffusion extracellular to periplasm
   Biotin [extracellular space] <-> Biotin [periplasm]

295. Biotin uptake via permease (reversible), periplasmatic
   Biotin [periplasm] <-> Biotin [cytosol]

296. butanesulfonate diffusion extracellular to periplasm
   butanesulfonate [extracellular space] <-> butanesulfonate [periplasm]

297. butanesulfonate transport via ABC system, periplasmatic
   ATP [cytosol] + butanesulfonate [periplasm] + H2O [cytosol] -> ADP [cytosol] + butanesulfonate [cytosol] + H+ [cytosol] + phosphate [cytosol]

298. Benzamide transport via proton symport, periplasm
   Benzamide [periplasm] + H+ [periplasm] <-> Benzamide [cytosol] + H+ [cytosol]

299. Benzoic Acid Glucuronide diffusion extracellular to periplasm
   Benzoic Acid Glucuronide [extracellular space] <-> Benzoic Acid Glucuronide [periplasm]

300. Glucuronate transport in via proton symport Benzoic Acid Glucuronide, periplasmatic
   Benzoic Acid Glucuronide [periplasm] + H+ [periplasm] -> Benzoic Acid Glucuronide [cytosol] + H+ [cytosol]

301. beta-glucuronidase reaction product export Benzoate, periplasmatic
   benzoate [cytosol] -> benzoate [periplasm]

302. benzoate diffusion extracellular to periplasm
   benzoate [extracellular space] <-> benzoate [periplasm]

303. chenodeoxycholate diffusion extracellular to periplasm
   chenodeoxycholate [extracellular space] <-> chenodeoxycholate [periplasm]

304. Bile acid transport, chenodeoxycholate, periplasmatic
   chenodeoxycholate [periplasm] + H+ [periplasm] <-> chenodeoxycholate [cytosol] + H+ [cytosol]

305. calcium(2+) diffusion extracellular to periplasm, EC 3.6.3.8
   calcium(2+) [extracellular space] <-> calcium(2+) [periplasm]

306. Calcium transport via proton antiport, irreversible, periplasmatic
   calcium(2+) [periplasm] + H+ [cytosol] -> calcium(2+) [cytosol] + H+ [periplasm]

307. S-carboxy ibuprofen glucuronide diffusion extracellular to periplasm
   S-carboxy ibuprofen glucuronide [extracellular space] <-> S-carboxy ibuprofen glucuronide [periplasm]

308. Glucuronate transport in via proton symport (in),S-carboxy ibuprofen glucuronide, periplasmatic
   S-carboxy ibuprofen glucuronide [periplasm] + H+ [periplasm] -> S-carboxy ibuprofen glucuronide [cytosol] + H+ [cytosol]

309. beta-glucuronidase reaction product export,S-carboxy ibuprofen, periplasmatic
   S-carboxy ibuprofen [cytosol] -> S-carboxy ibuprofen [periplasm]

310. S-carboxy ibuprofen diffusion extracellular to periplasm
   S-carboxy ibuprofen [extracellular space] <-> S-carboxy ibuprofen [periplasm]

311. Cob(I)alamin diffusion extracellular to periplasm
   Cob(I)alamin [extracellular space] <-> Cob(I)alamin [periplasm]

312. Cob(1)alamin transport via ABC system, periplasmatic, EC 3.6.3.33
   ATP [cytosol] + Cob(I)alamin [periplasm] + H2O [cytosol] -> ADP [cytosol] + Cob(I)alamin [cytosol] + H+ [cytosol] + phosphate [cytosol]

313. Cobalamin secretion, periplasmatic
   Cob(I)alamin [cytosol] -> Cob(I)alamin [periplasm]

314. Cob(II)alamin diffusion extracellular to periplasm
   Cob(II)alamin [extracellular space] <-> Cob(II)alamin [periplasm]

315. Cob(II)alamin transport via ABC system, periplasmatic
   ATP [cytosol] + Cob(II)alamin [periplasm] + H2O [cytosol] -> ADP [cytosol] + Cob(II)alamin [cytosol] + H+ [cytosol] + phosphate [cytosol]

316. Carbamazepine Glucuronide diffusion extracellular to periplasm
   Carbamazepine Glucuronide [extracellular space] <-> Carbamazepine Glucuronide [periplasm]

317. Glucuronate transport in via proton symport Carbamazepine Glucuronide, periplasmatic
   Carbamazepine Glucuronide [periplasm] + H+ [periplasm] -> Carbamazepine Glucuronide [cytosol] + H+ [cytosol]

318. beta-glucuronidase reaction product export Carbamazepine, periplasmatic
   Carbamazepine [cytosol] -> Carbamazepine [periplasm]

319. Carbamazepine diffusion extracellular to periplasm
   Carbamazepine [extracellular space] <-> Carbamazepine [periplasm]

320. cadmium transport out via ABC system, periplasmatic
   ATP [cytosol] + Cadmium [cytosol] + H2O [cytosol] -> ADP [cytosol] + Cadmium [periplasm] + H+ [cytosol] + phosphate [cytosol]

321. Cadmium diffusion extracellular to periplasm
   Cadmium [extracellular space] <-> Cadmium [periplasm]

322. CD6168 Glucuronide diffusion extracellular to periplasm
   CD6168 Glucuronide [extracellular space] <-> CD6168 Glucuronide [periplasm]

323. Glucuronate transport in via proton symport CD6168 Glucuronide, periplasmatic
   CD6168 Glucuronide [periplasm] + H+ [periplasm] -> CD6168 Glucuronide [cytosol] + H+ [cytosol]

324. beta-glucuronidase reaction product export CD6168, periplasmatic
   CD6168 [cytosol] -> CD6168 [periplasm]

325. CD6168 diffusion extracellular to periplasm
   CD6168 [extracellular space] <-> CD6168 [periplasm]

326. L-cysteinylglycine diffusion extracellular to periplasm
   L-cysteinylglycine [extracellular space] <-> L-cysteinylglycine [periplasm]

327. L-cysteinylglycine transport via ABC system, periplasmatic
   ATP [cytosol] + L-cysteinylglycine [periplasm] + H2O [cytosol] -> ADP [cytosol] + L-cysteinylglycine [cytosol] + H+ [cytosol] + phosphate [cytosol]

328. Chloramphenicol 3-Glucuronide diffusion extracellular to periplasm
   Chloramphenicol 3-Glucuronide [extracellular space] <-> Chloramphenicol 3-Glucuronide [periplasm]

329. Glucuronate transport in via proton symport Chloramphenicol 3-Glucuronide, periplasmatic
   Chloramphenicol 3-Glucuronide [periplasm] + H+ [periplasm] -> Chloramphenicol 3-Glucuronide [cytosol] + H+ [cytosol]

330. beta-glucuronidase reaction product export Chloramphenicol, periplasmatic
   Chloramphenicol [cytosol] -> Chloramphenicol [periplasm]

331. Chloramphenicol diffusion extracellular to periplasm
   Chloramphenicol [extracellular space] <-> Chloramphenicol [periplasm]

332. Cholate diffusion extracellular to periplasm
   Cholate [extracellular space] <-> Cholate [periplasm]

333. Bile acid transport, cholate, periplasmatic
   Cholate [periplasm] + H+ [periplasm] <-> Cholate [cytosol] + H+ [cytosol]

334. Choline diffusion extracellular to periplasm
   Choline [extracellular space] <-> Choline [periplasm]

335. choline transport via proton symport, reversible, periplasmatic
   Choline [periplasm] + H+ [periplasm] <-> Choline [cytosol] + H+ [cytosol]

336. Citrate diffusion extracellular to periplasm
   Citrate [extracellular space] <-> Citrate [periplasm]

337. Citrate transport via succinate antiport, periplasmatic
   Citrate [periplasm] + Succinate [cytosol] <-> Citrate [cytosol] + Succinate [periplasm]

338. succinate transport via proton symport (2 H), periplasmatic
   2 H+ [periplasm] + Succinate [periplasm] -> 2 H+ [cytosol] + Succinate [cytosol]

339. Succinate transport via diffusion, periplasmatic
   Succinate [cytosol] <-> Succinate [periplasm]

340. Succintate transport via proton symport (3 H), periplasmatic
   3 H+ [periplasm] + Succinate [periplasm] -> 3 H+ [cytosol] + Succinate [cytosol]

341. Succinate diffusion extracellular to periplasm
   Succinate [extracellular space] <-> Succinate [periplasm]

342. Carboxycelecoxib Glucuronide diffusion extracellular to periplasm
   Carboxycelecoxib Glucuronide [extracellular space] <-> Carboxycelecoxib Glucuronide [periplasm]

343. Glucuronate transport in via proton symport Carboxycelecoxib Glucuronide, periplasmatic
   Carboxycelecoxib Glucuronide [periplasm] + H+ [periplasm] -> Carboxycelecoxib Glucuronide [cytosol] + H+ [cytosol]

344. beta-glucuronidase reaction product export Carboxycelecoxib, periplasmatic
   Carboxycelecoxib [cytosol] -> Carboxycelecoxib [periplasm]

345. Carboxycelecoxib diffusion extracellular to periplasm
   Carboxycelecoxib [extracellular space] <-> Carboxycelecoxib [periplasm]

346. Celecoxib Glucuronide diffusion extracellular to periplasm
   Celecoxib Glucuronide [extracellular space] <-> Celecoxib Glucuronide [periplasm]

347. Glucuronate transport in via proton symport Celecoxib Glucuronide, periplasmatic
   Celecoxib Glucuronide [periplasm] + H+ [periplasm] -> Celecoxib Glucuronide [cytosol] + H+ [cytosol]

348. beta-glucuronidase reaction product export Celecoxib, periplasmatic
   Celecoxib [cytosol] -> Celecoxib [periplasm]

349. Celecoxib diffusion extracellular to periplasm
   Celecoxib [extracellular space] <-> Celecoxib [periplasm]

350. beta-glucuronidase reaction product export Clopidogrel Carboxylic Acid, periplasmatic
   Clopidogrel Carboxylic Acid [cytosol] -> Clopidogrel Carboxylic Acid [periplasm]

351. Clopidogrel Carboxylic Acid diffusion extracellular to periplasm
   Clopidogrel Carboxylic Acid [extracellular space] <-> Clopidogrel Carboxylic Acid [periplasm]

352. Clopidogrel Acyl-Beta-D-Glucuronide diffusion extracellular to periplasm
   Clopidogrel Acyl-Beta-D-Glucuronide [extracellular space] <-> Clopidogrel Acyl-Beta-D-Glucuronide [periplasm]

353. Glucuronate transport in via proton symport Clopidogrel Acyl-Beta-D-Glucuronide, periplasmatic
   Clopidogrel Acyl-Beta-D-Glucuronide [periplasm] + H+ [periplasm] -> Clopidogrel Acyl-Beta-D-Glucuronide [cytosol] + H+ [cytosol]

354. Chloride diffusion extracellular to periplasm
   Chloride [extracellular space] <-> Chloride [periplasm]

355. Major Facilitator(MFS) TCDB:2.A.1.14.6, periplasmatic
   Chloride [periplasm] <-> Chloride [cytosol]

356. carbon dioxide diffusion extracellular to periplasm
   CO2 [extracellular space] <-> CO2 [periplasm]

357. CO2 Transporter via Diffusion, periplasmatic
   CO2 [periplasm] <-> CO2 [cytosol]

358. Co2+ diffusion extracellular to periplasm
   Co2+ [extracellular space] <-> Co2+ [periplasm]

359. cobalt transport in/out via permease (no H+), periplasmatic
   Co2+ [cytosol] <-> Co2+ [periplasm]

360. L-Carnitine diffusion extracellular to periplasm
   L-Carnitine [extracellular space] <-> L-Carnitine [periplasm]

361. Carnitine/butyrobetaine antiporter, periplasmatic
   L-Carnitine [periplasm] + gamma-butyrobetaine [cytosol] <-> L-Carnitine [cytosol] + gamma-butyrobetaine [periplasm]

362. gamma-butyrobetaine diffusion extracellular to periplasm
   gamma-butyrobetaine [extracellular space] <-> gamma-butyrobetaine [periplasm]

363. beta-glucuronidase reaction product export cerivastatin-M1, periplasmatic
   cerivastatin-M1 [cytosol] -> cerivastatin-M1 [periplasm]

364. cerivastatin-M1 diffusion extracellular to periplasm
   cerivastatin-M1 [extracellular space] <-> cerivastatin-M1 [periplasm]

365. beta-glucuronidase reaction product export cerivastatin-M23, periplasmatic
   cerivastatin-M23 [cytosol] -> cerivastatin-M23 [periplasm]

366. cerivastatin-M23 diffusion extracellular to periplasm
   cerivastatin-M23 [extracellular space] <-> cerivastatin-M23 [periplasm]

367. cytosine diffusion extracellular to periplasm
   cytosine [extracellular space] <-> cytosine [periplasm]

368. cytosine transport in via proton symport, periplasmatic
   cytosine [periplasm] + H+ [periplasm] -> cytosine [cytosol] + H+ [cytosol]

369. crotonobetaine diffusion extracellular to periplasm
   crotonobetaine [extracellular space] <-> crotonobetaine [periplasm]

370. Crotonobetaine transport, periplasmatic
   crotonobetaine [cytosol] -> crotonobetaine [periplasm]

371. Cu2+ diffusion extracellular to periplasm
   Cu2+ [extracellular space] <-> Cu2+ [periplasm]

372. Copper transport via ABC system, periplasmatic
   ATP [cytosol] + Cu2+ [periplasm] + H2O [cytosol] -> ADP [cytosol] + Cu2+ [cytosol] + H+ [cytosol] + phosphate [cytosol]

373. Copper export via ATPase, periplasmatic
   ATP [cytosol] + Cu2+ [cytosol] + H2O [cytosol] -> ADP [cytosol] + Cu2+ [periplasm] + H+ [cytosol] + phosphate [cytosol]

374. cerivastatin-M1-glucuronide diffusion extracellular to periplasm
   cerivastatin-M1-glucuronide [extracellular space] <-> cerivastatin-M1-glucuronide [periplasm]

375. Glucuronate transport in via proton symport cerivastatin-M1-glucuronide, periplasmatic
   cerivastatin-M1-glucuronide [periplasm] + H+ [periplasm] -> cerivastatin-M1-glucuronide [cytosol] + H+ [cytosol]

376. cerivastatin-M23-glucuronide diffusion extracellular to periplasm
   cerivastatin-M23-glucuronide [extracellular space] <-> cerivastatin-M23-glucuronide [periplasm]

377. Glucuronate transport in via proton symport cerivastatin-M23-glucuronide, periplasmatic
   cerivastatin-M23-glucuronide [periplasm] + H+ [periplasm] -> cerivastatin-M23-glucuronide [cytosol] + H+ [cytosol]

378. Cyanate diffusion extracellular to periplasm
   Cyanate [extracellular space] <-> Cyanate [periplasm]

379. Cyanate transport via proton symport, periplasmatic
   Cyanate [periplasm] + H+ [periplasm] -> Cyanate [cytosol] + H+ [cytosol]

380. Cytidine diffusion extracellular to periplasm
   Cytidine [extracellular space] <-> Cytidine [periplasm]

381. cytidine transport in via proton symport, periplasmatic
   Cytidine [periplasm] + H+ [periplasm] -> Cytidine [cytosol] + H+ [cytosol]

382. Cytidine Transport in via Sodium Symport, periplasmatic
   Cytidine [periplasm] + Sodium [periplasm] -> Cytidine [cytosol] + Sodium [cytosol]

383. Clonazepam diffusion extracellular to periplasm
   Clonazepam [extracellular space] <-> Clonazepam [periplasm]

384. Deaminated Amiodarone Glucuronide (M14) diffusion extracellular to periplasm
   Deaminated Amiodarone Glucuronide (M14) [extracellular space] <-> Deaminated Amiodarone Glucuronide (M14) [periplasm]

385. Glucuronate transport in via proton symport Deaminated Amiodarone Glucuronide (M14), periplasmatic
   Deaminated Amiodarone Glucuronide (M14) [periplasm] + H+ [periplasm] -> Deaminated Amiodarone Glucuronide (M14) [cytosol] + H+ [cytosol]

386. beta-glucuronidase reaction product export Deaminated Amiodarone (M5), periplasmatic
   Deaminated Amiodarone (M5) [cytosol] -> Deaminated Amiodarone (M5) [periplasm]

387. Deaminated Amiodarone (M5) diffusion extracellular to periplasm
   Deaminated Amiodarone (M5) [extracellular space] <-> Deaminated Amiodarone (M5) [periplasm]

388. 2-deoxyadenosine diffusion extracellular to periplasm
   2-deoxyadenosine [extracellular space] <-> 2-deoxyadenosine [periplasm]

389. deoxyadenosine transport in via proton symport reversible, periplasmatic
   2-deoxyadenosine [periplasm] + H+ [periplasm] <-> 2-deoxyadenosine [cytosol] + H+ [cytosol]

390. Diclofenac Acyl Glucuronide diffusion extracellular to periplasm
   Diclofenac Acyl Glucuronide [extracellular space] <-> Diclofenac Acyl Glucuronide [periplasm]

391. Glucuronate transport in via proton symport Diclofenac Acyl Glucuronide, periplasmatic
   Diclofenac Acyl Glucuronide [periplasm] + H+ [periplasm] -> Diclofenac Acyl Glucuronide [cytosol] + H+ [cytosol]

392. beta-glucuronidase reaction product export Diclofenac, periplasmatic
   Diclofenac [cytosol] -> Diclofenac [periplasm]

393. Diclofenac diffusion extracellular to periplasm
   Diclofenac [extracellular space] <-> Diclofenac [periplasm]

394. Deoxycytidine diffusion extracellular to periplasm
   Deoxycytidine [extracellular space] <-> Deoxycytidine [periplasm]

395. deoxycytidine transport in via proton symport reversible, periplasmatic
   Deoxycytidine [periplasm] + H+ [periplasm] <-> Deoxycytidine [cytosol] + H+ [cytosol]

396. Di-N-Desethylamiodarone Glucuronide Conjugate (DDEA_Glc)  diffusion extracellular to periplasm
   Di-N-Desethylamiodarone Glucuronide Conjugate (DDEA_Glc) [extracellular space] <-> Di-N-Desethylamiodarone Glucuronide Conjugate (DDEA_Glc) [periplasm]

397. Glucuronate transport in via proton symport Di-N-Desethylamiodarone Glucuronide Conjugate (DDEA_Glc), periplasmatic
   Di-N-Desethylamiodarone Glucuronide Conjugate (DDEA_Glc) [periplasm] + H+ [periplasm] -> Di-N-Desethylamiodarone Glucuronide Conjugate (DDEA_Glc) [cytosol] + H+ [cytosol]

398. beta-glucuronidase reaction product export Di-N-Desethylamiodarone (DDEA), periplasmatic
   Di-N-Desethylamiodarone (DDEA) [cytosol] -> Di-N-Desethylamiodarone (DDEA) [periplasm]

399. Di-N-Desethylamiodarone (DDEA)  diffusion extracellular to periplasm
   Di-N-Desethylamiodarone (DDEA) [extracellular space] <-> Di-N-Desethylamiodarone (DDEA) [periplasm]

400. Desmethylastemozole Glucuronide diffusion extracellular to periplasm
   Desmethylastemozole Glucuronide [extracellular space] <-> Desmethylastemozole Glucuronide [periplasm]

401. Glucuronate transport in via proton symport Desmethylastemozole Glucuronide, periplasmatic
   Desmethylastemozole Glucuronide [periplasm] + H+ [periplasm] -> Desmethylastemozole Glucuronide [cytosol] + H+ [cytosol]

402. beta-glucuronidase reaction product export Desmethylastemizole, periplasmatic
   Desmethylastemizole [cytosol] -> Desmethylastemizole [periplasm]

403. Desmethylastemizole diffusion extracellular to periplasm
   Desmethylastemizole [extracellular space] <-> Desmethylastemizole [periplasm]

404. Gemcitabine diffusion extracellular to periplasm
   Gemcitabine [extracellular space] <-> Gemcitabine [periplasm]

405. Cytidine Deaminase (Gemcitabine), periplasmatic
   Gemcitabine + H2O + H+ -> 2,2-Difluorodeoxyuridine + Ammonium  (periplasm)

406. 2,2-Difluorodeoxyuridine diffusion extracellular to periplasm
   2,2-Difluorodeoxyuridine [extracellular space] <-> 2,2-Difluorodeoxyuridine [periplasm]

407. Deoxyguanosine diffusion extracellular to periplasm
   Deoxyguanosine [extracellular space] <-> Deoxyguanosine [periplasm]

408. deoxyguanosine transport in via proton symport, periplasmatic
   Deoxyguanosine [periplasm] + H+ [periplasm] -> Deoxyguanosine [cytosol] + H+ [cytosol]

409. 2,3-dihydroxicinnamic acid diffusion extracellular to periplasm
   2,3-dihydroxicinnamic acid [extracellular space] <-> 2,3-dihydroxicinnamic acid [periplasm]

410. 2,3-dihydroxicinnamic acid transport in via proton symport reversible, periplasmatic
   2,3-dihydroxicinnamic acid [periplasm] + H+ [periplasm] <-> 2,3-dihydroxicinnamic acid [cytosol] + H+ [cytosol]

411. 3-(2,3-Dihydroxyphenyl)propanoate diffusion extracellular to periplasm
   3-(2,3-Dihydroxyphenyl)propanoate [extracellular space] <-> 3-(2,3-Dihydroxyphenyl)propanoate [periplasm]

412. 3-(2,3-Dihydroxyphenyl)propanoate transport in via proton symport reversible, periplasmatic
   3-(2,3-Dihydroxyphenyl)propanoate [periplasm] + H+ [periplasm] <-> 3-(2,3-Dihydroxyphenyl)propanoate [cytosol] + H+ [cytosol]

413. Digoxin 16-Glucuronide diffusion extracellular to periplasm
   Digoxin 16-Glucuronide [extracellular space] <-> Digoxin 16-Glucuronide [periplasm]

414. Glucuronate transport in via proton symport Digoxin 16-Glucuronide, periplasmatic
   Digoxin 16-Glucuronide [periplasm] + H+ [periplasm] -> Digoxin 16-Glucuronide [cytosol] + H+ [cytosol]

415. beta-glucuronidase reaction product export Digoxin, periplasmatic
   Digoxin [cytosol] -> Digoxin [periplasm]

416. Digoxin diffusion extracellular to periplasm
   Digoxin [extracellular space] <-> Digoxin [periplasm]

417. Deoxyinosine diffusion extracellular to periplasm
   Deoxyinosine [extracellular space] <-> Deoxyinosine [periplasm]

418. deoxyinosine transport in via proton symport, periplasmatic
   Deoxyinosine [periplasm] + H+ [periplasm] -> Deoxyinosine [cytosol] + H+ [cytosol]

419. Deleobuvir Glucuronide diffusion extracellular to periplasm
   Deleobuvir Glucuronide [extracellular space] <-> Deleobuvir Glucuronide [periplasm]

420. Glucuronate transport in via proton symport Deleobuvir Glucuronide, periplasmatic
   Deleobuvir Glucuronide [periplasm] + H+ [periplasm] -> Deleobuvir Glucuronide [cytosol] + H+ [cytosol]

421. beta-glucuronidase reaction product export Deleobuvir, periplasmatic
   Deleobuvir [cytosol] -> Deleobuvir [periplasm]

422. Deleobuvir diffusion extracellular to periplasm
   Deleobuvir [extracellular space] <-> Deleobuvir [periplasm]

423. Dimethylamine diffusion extracellular to periplasm
   Dimethylamine [extracellular space] <-> Dimethylamine [periplasm]

424. Dimethylamine transport via proton symport, reversible, periplasmatic
   Dimethylamine [periplasm] + H+ [periplasm] <-> Dimethylamine [cytosol] + H+ [cytosol]

425. Dimethyl sulfoxide diffusion extracellular to periplasm
   Dimethyl sulfoxide [extracellular space] <-> Dimethyl sulfoxide [periplasm]

426. Dimethyl sulfide diffusion extracellular to periplasm
   Dimethyl sulfide [extracellular space] <-> Dimethyl sulfide [periplasm]

427. beta-glucuronidase reaction product export 5-O-Desmethyl Donepezil, periplasmatic
   5-O-Desmethyl Donepezil [cytosol] -> 5-O-Desmethyl Donepezil [periplasm]

428. 5-O-Desmethyl Donepezil diffusion extracellular to periplasm
   5-O-Desmethyl Donepezil [extracellular space] <-> 5-O-Desmethyl Donepezil [periplasm]

429. beta-glucuronidase reaction product export 6-O-Desmethyldonepezil, periplasmatic
   6-O-Desmethyldonepezil [cytosol] -> 6-O-Desmethyldonepezil [periplasm]

430. 6-O-Desmethyldonepezil diffusion extracellular to periplasm
   6-O-Desmethyldonepezil [extracellular space] <-> 6-O-Desmethyldonepezil [periplasm]

431. Donepezil Metabolite M11 diffusion extracellular to periplasm
   Donepezil Metabolite M11 [extracellular space] <-> Donepezil Metabolite M11 [periplasm]

432. Glucuronate transport in via proton symport Donepezil Metabolite M11, periplasmatic
   Donepezil Metabolite M11 [periplasm] + H+ [periplasm] -> Donepezil Metabolite M11 [cytosol] + H+ [cytosol]

433. Donepezil Metabolite M12 diffusion extracellular to periplasm
   Donepezil Metabolite M12 [extracellular space] <-> Donepezil Metabolite M12 [periplasm]

434. Glucuronate transport in via proton symport Donepezil Metabolite M12, periplasmatic
   Donepezil Metabolite M12 [periplasm] + H+ [periplasm] -> Donepezil Metabolite M12 [cytosol] + H+ [cytosol]

435. Donepezil Metabolite M13 diffusion extracellular to periplasm
   Donepezil Metabolite M13 [extracellular space] <-> Donepezil Metabolite M13 [periplasm]

436. Glucuronate transport in via proton symport Donepezil Metabolite M13, periplasmatic
   Donepezil Metabolite M13 [periplasm] + H+ [periplasm] -> Donepezil Metabolite M13 [cytosol] + H+ [cytosol]

437. Donepezil Metabolite M14 diffusion extracellular to periplasm
   Donepezil Metabolite M14 [extracellular space] <-> Donepezil Metabolite M14 [periplasm]

438. Glucuronate transport in via proton symport Donepezil Metabolite M14, periplasmatic
   Donepezil Metabolite M14 [periplasm] + H+ [periplasm] -> Donepezil Metabolite M14 [cytosol] + H+ [cytosol]

439. beta-glucuronidase reaction product export Donepezil Metabolite M9, periplasmatic
   Donepezil Metabolite M9 [cytosol] -> Donepezil Metabolite M9 [periplasm]

440. Donepezil Metabolite M9 diffusion extracellular to periplasm
   Donepezil Metabolite M9 [extracellular space] <-> Donepezil Metabolite M9 [periplasm]

441. Etravarine Dihydroxylated Glucuronide diffusion extracellular to periplasm
   Etravarine Dihydroxylated Glucuronide [extracellular space] <-> Etravarine Dihydroxylated Glucuronide [periplasm]

442. Glucuronate transport in via proton symport Etravarine Dihydroxylated Glucuronide, periplasmatic
   Etravarine Dihydroxylated Glucuronide [periplasm] + H+ [periplasm] -> Etravarine Dihydroxylated Glucuronide [cytosol] + H+ [cytosol]

443. beta-glucuronidase reaction product export Etravarine Dihydroxylated (M4  M5  M6), periplasmatic
   Etravarine Dihydroxylated (M4, M5, M6) [cytosol] -> Etravarine Dihydroxylated (M4, M5, M6) [periplasm]

444. Etravarine Dihydroxylated (M4, M5, M6) diffusion extracellular to periplasm
   Etravarine Dihydroxylated (M4, M5, M6) [extracellular space] <-> Etravarine Dihydroxylated (M4, M5, M6) [periplasm]

445. Dihydroxyvoriconazole Glucuronide diffusion extracellular to periplasm
   Dihydroxyvoriconazole Glucuronide [extracellular space] <-> Dihydroxyvoriconazole Glucuronide [periplasm]

Subsystem: Transport, periplasmatic